Glutamate metabolism in Peptostreptococcus stomatis DSM 17678
Subsystem of EMBL GEMs Peptostreptococcus stomatis DSM 17678, a genome-scale metabolic model of Peptostreptococcus stomatis DSM 17678. It holds 3 reactions and 2 genes.
The model file names no subsystems; reactions are grouped by the subsystem or pathway that their identifiers have in BiGG, VMH, KEGG or MetaCyc, so a group may be only a fragment of its pathway.

reaction | equation | compartment | EC | gene rule | PMID
Glutamine synthetase | ATP + L-Glutamate + Ammonium => ADP + L-Glutamine + H+ + Phosphate | cytosol | 6.3.1.2 | HMPREF0634_RS00675 | -
Glutamate dehydrogenase  NAD | L-Glutamate + H2O + NAD+ => 2-Oxoglutarate + H+ + NADH + Ammonium | cytosol | 1.4.1.4 | gluD | -
Glutamate dehydrogenase (NADP) | L-Glutamate + H2O + NADP+ <=> 2-Oxoglutarate + H+ + NADPH + Ammonium | cytosol | 1.4.1.4 | gluD | -

Genes: HMPREF0634_RS00675, gluD